One subsystem of iMK1208 (Sco-GEM), a genome-scale metabolic model of Streptomyces coelicolor A3(2): 5 reactions and 3 genes.
The model file names no subsystems; reactions are grouped by the subsystem or pathway that their identifiers have in BiGG, VMH, KEGG or MetaCyc, so a group may be only a fragment of its pathway.

1. 3-Hydroxy-L-kynurenine hydrolase, EC 3.7.1.3
   H2O + 3-Hydroxy-L-kynurenine -> 3-Hydroxyanthranilate + L-Alanine  (cytoplasm)
   Genes: SCO3645

2. L-Tryptophan:oxygen 2,3-oxidoreductase (decyclizing), EC 1.13.11.11, 1.13.11.52
   O2 + L-Tryptophan -> L-Formylkynurenine  (cytoplasm)
   Genes: SCO3646

3. N-Formyl-L-kynurenine amidohydrolase, EC 3.5.1.9
   L-Formylkynurenine + H2O -> L-Kynurenine + Formate + H+  (cytoplasm)
   Genes: SCO3644

4. kynureninase, EC 3.7.1.3
   L-Kynurenine + H2O -> L-Alanine + Anthranilate + H+  (cytoplasm)
   Genes: SCO3645

5. L-Formylkynurenine hydrolase, EC 3.7.1.3
   L-Formylkynurenine + H2O -> L-Alanine + H+ + N-Formylanthranilate  (cytoplasm)
   Genes: SCO3645

Subsystem: Tryptophan metabolism